Biosynthesis of unsaturated fatty acids in Zea mays
Subsystem of v1 (niazchebuet/mazie_CH), a genome-scale metabolic model of Zea mays. It holds 76 reactions and 16 genes.
The model file names no subsystems; reactions are grouped by the subsystem or pathway that their identifiers have in BiGG, VMH, KEGG or MetaCyc, so a group may be only a fragment of its pathway.

1. rxn07572 (R07758[p])
   Malonyl-CoA + C16:0-Fa_CoA → CO2 + CoA + 3-Oxostearoyl-CoA  ( Bundle sheath plastid)

2. rxn07573 (R07759[p])
   H+ + NADPH + 3-Oxostearoyl-CoA → NADP + 3-Hydroxyoctadecanoyl-CoA  ( Bundle sheath plastid)
   Genes: LOC100286139 [GRMZM2G115442]

3. enoyl-coa hydratase (c18:0) (R07760[p])
   3-Hydroxyoctadecanoyl-CoA → H2O + (2E)-Octadecenoyl-CoA  ( Bundle sheath plastid)
   Genes: GRMZM2G151087

4. rxn07575 (R07761[p])
   H+ + NADPH + (2E)-Octadecenoyl-CoA → NADP + C18:0-Fa_CoA  ( Bundle sheath plastid)
   Genes: LOC100191179 [GRMZM2G481843]

5. steroyl-CoA,hydrogen-donor oxygen oxidoreductase (R02222[p])
   2 H+ + Oxygen + 2 Ferrocytochrome B5 + C18:0-Fa_CoA ⇌ 2 H2O + C18:1-Fa_CoA + 2 Ferricytochrome B5  ( Bundle sheath plastid)
   Genes: LOC542222 [fad7]

6. Stearoyl-CoA hydrolase (R08174[p])
   H2O + C18:0-Fa_CoA → CoA + C18:0-Ffa  ( Bundle sheath plastid)
   Genes: LOC100273486 [GRMZM2G344476] or LOC100216902 [GRMZM2G093880] or LOC100286019 [GRMZM2G125175] or LOC100216902 [GRMZM2G093880] or GRMZM2G433002 or LOC100216902 [GRMZM2G093880] or LOC542694 [GRMZM2G397661] or LOC100216902 [GRMZM2G093880] or LOC100193420 [GRMZM2G374779] or LOC100286019 [GRMZM2G125175] or GRMZM2G433002 or LOC100286019 [GRMZM2G125175] or LOC542694 [GRMZM2G397661] or LOC100286019 [GRMZM2G125175] or LOC100193420 [GRMZM2G374779] or GRMZM2G433002 or LOC542694 [GRMZM2G397661] or GRMZM2G433002 or LOC100193420 [GRMZM2G374779] or LOC542694 [GRMZM2G397661] or LOC100193420 [GRMZM2G374779]

7. rxn07572 (R07758[x])
   C16:0-Fa_CoA + Malonyl-CoA → CoA + CO2 + 3-Oxostearoyl-CoA  ( Bundle Sheath Peroxisome)

8. rxn07573 (R07759[x])
   H+ + NADPH + 3-Oxostearoyl-CoA → NADP + 3-Hydroxyoctadecanoyl-CoA  ( Bundle Sheath Peroxisome)
   Genes: LOC100286139 [GRMZM2G115442]

9. enoyl-coa hydratase (c18:0) (R07760[x])
   3-Hydroxyoctadecanoyl-CoA → H2O + (2E)-Octadecenoyl-CoA  ( Bundle Sheath Peroxisome)
   Genes: GRMZM2G151087

10. rxn07575 (R07761[x])
   H+ + NADPH + (2E)-Octadecenoyl-CoA → NADP + C18:0-Fa_CoA  ( Bundle Sheath Peroxisome)
   Genes: LOC100191179 [GRMZM2G481843]

11. rxn07572 (R07758[q])
   Malonyl-CoA + C16:0-Fa_CoA → CO2 + CoA + 3-Oxostearoyl-CoA  ( Mesophyll plastid)

12. rxn07573 (R07759[q])
   H+ + NADPH + 3-Oxostearoyl-CoA → NADP + 3-Hydroxyoctadecanoyl-CoA  ( Mesophyll plastid)
   Genes: LOC100286139 [GRMZM2G115442]

13. enoyl-coa hydratase (c18:0) (R07760[q])
   3-Hydroxyoctadecanoyl-CoA → H2O + (2E)-Octadecenoyl-CoA  ( Mesophyll plastid)
   Genes: GRMZM2G151087

14. rxn07575 (R07761[q])
   H+ + NADPH + (2E)-Octadecenoyl-CoA → NADP + C18:0-Fa_CoA  ( Mesophyll plastid)
   Genes: LOC100191179 [GRMZM2G481843]

15. steroyl-CoA,hydrogen-donor oxygen oxidoreductase (R02222[q])
   2 H+ + Oxygen + C18:0-Fa_CoA + 2 Ferrocytochrome B5 ⇌ 2 H2O + C18:1-Fa_CoA + 2 Ferricytochrome B5  ( Mesophyll plastid)
   Genes: LOC542222 [fad7]

16. Oleoyl-CoA hydrolase (R08176[q])
   H2O + C18:1-Fa_CoA → CoA + (9Z)-Octadecenoic Acid  ( Mesophyll plastid)
   Genes: LOC100273486 [GRMZM2G344476]

17. Stearoyl-CoA hydrolase (R08174[q])
   H2O + C18:0-Fa_CoA → CoA + C18:0-Ffa  ( Mesophyll plastid)
   Genes: LOC100273486 [GRMZM2G344476] or LOC100216902 [GRMZM2G093880] or LOC100286019 [GRMZM2G125175] or LOC100216902 [GRMZM2G093880] or GRMZM2G433002 or LOC100216902 [GRMZM2G093880] or LOC542694 [GRMZM2G397661] or LOC100216902 [GRMZM2G093880] or LOC100193420 [GRMZM2G374779] or LOC100286019 [GRMZM2G125175] or GRMZM2G433002 or LOC100286019 [GRMZM2G125175] or LOC542694 [GRMZM2G397661] or LOC100286019 [GRMZM2G125175] or LOC100193420 [GRMZM2G374779] or GRMZM2G433002 or LOC542694 [GRMZM2G397661] or GRMZM2G433002 or LOC100193420 [GRMZM2G374779] or LOC542694 [GRMZM2G397661] or LOC100193420 [GRMZM2G374779]

18. rxn07724 (R07934[p])
   FAD + (6Z,9Z,12Z,15Z,18Z,21Z)-Tetracosahexaenoyl-CoA → FADH2 + (2E,6Z,9Z,12Z,15Z,18Z,21Z)-Tetracosahepta-2,6,9,12,15,18,21-Enoyl-CoA  ( Bundle sheath plastid)
   Genes: LOC100285661 [GRMZM2G014136] or LOC100382424 [GRMZM2G052389] or LOC100285661 [GRMZM2G014136] or LOC100282107 [GRMZM2G002959] or LOC100285661 [GRMZM2G014136] or LOC103652794 [GRMZM2G099666] or LOC100382424 [GRMZM2G052389] or LOC100282107 [GRMZM2G002959] or LOC100382424 [GRMZM2G052389] or LOC103652794 [GRMZM2G099666] or LOC100282107 [GRMZM2G002959] or LOC103652794 [GRMZM2G099666]

19. rxn07724 (R07934[x])
   FAD + (6Z,9Z,12Z,15Z,18Z,21Z)-Tetracosahexaenoyl-CoA → FADH2 + (2E,6Z,9Z,12Z,15Z,18Z,21Z)-Tetracosahepta-2,6,9,12,15,18,21-Enoyl-CoA  ( Bundle Sheath Peroxisome)
   Genes: LOC100285661 [GRMZM2G014136] or LOC100382424 [GRMZM2G052389] or LOC100285661 [GRMZM2G014136] or LOC100282107 [GRMZM2G002959] or LOC100285661 [GRMZM2G014136] or LOC103652794 [GRMZM2G099666] or LOC100382424 [GRMZM2G052389] or LOC100282107 [GRMZM2G002959] or LOC100382424 [GRMZM2G052389] or LOC103652794 [GRMZM2G099666] or LOC100282107 [GRMZM2G002959] or LOC103652794 [GRMZM2G099666]

20. rxn07724 (R07934[q])
   FAD + (6Z,9Z,12Z,15Z,18Z,21Z)-Tetracosahexaenoyl-CoA → FADH2 + (2E,6Z,9Z,12Z,15Z,18Z,21Z)-Tetracosahepta-2,6,9,12,15,18,21-Enoyl-CoA  ( Mesophyll plastid)
   Genes: LOC100285661 [GRMZM2G014136] or LOC100382424 [GRMZM2G052389] or LOC100285661 [GRMZM2G014136] or LOC100282107 [GRMZM2G002959] or LOC100285661 [GRMZM2G014136] or LOC103652794 [GRMZM2G099666] or LOC100382424 [GRMZM2G052389] or LOC100282107 [GRMZM2G002959] or LOC100382424 [GRMZM2G052389] or LOC103652794 [GRMZM2G099666] or LOC100282107 [GRMZM2G002959] or LOC103652794 [GRMZM2G099666]

21. rxn07740 (R07950[p])
   FAD + (6Z,9Z,12Z,15Z,18Z)-Tetracosapentaenoyl-CoA → FADH2 + (2E,6Z,9Z,12Z,15Z,18Z)-Tetracosahexa-2,6,9,12,15,18-Enoyl-CoA  ( Bundle sheath plastid)
   Genes: LOC100285661 [GRMZM2G014136] or LOC100382424 [GRMZM2G052389] or LOC100285661 [GRMZM2G014136] or LOC100282107 [GRMZM2G002959] or LOC100285661 [GRMZM2G014136] or LOC103652794 [GRMZM2G099666] or LOC100382424 [GRMZM2G052389] or LOC100282107 [GRMZM2G002959] or LOC100382424 [GRMZM2G052389] or LOC103652794 [GRMZM2G099666] or LOC100282107 [GRMZM2G002959] or LOC103652794 [GRMZM2G099666]

22. rxn07740 (R07950[x])
   FAD + (6Z,9Z,12Z,15Z,18Z)-Tetracosapentaenoyl-CoA → FADH2 + (2E,6Z,9Z,12Z,15Z,18Z)-Tetracosahexa-2,6,9,12,15,18-Enoyl-CoA  ( Bundle Sheath Peroxisome)
   Genes: LOC100285661 [GRMZM2G014136] or LOC100382424 [GRMZM2G052389] or LOC100285661 [GRMZM2G014136] or LOC100282107 [GRMZM2G002959] or LOC100285661 [GRMZM2G014136] or LOC103652794 [GRMZM2G099666] or LOC100382424 [GRMZM2G052389] or LOC100282107 [GRMZM2G002959] or LOC100382424 [GRMZM2G052389] or LOC103652794 [GRMZM2G099666] or LOC100282107 [GRMZM2G002959] or LOC103652794 [GRMZM2G099666]

23. rxn07740 (R07950[q])
   FAD + (6Z,9Z,12Z,15Z,18Z)-Tetracosapentaenoyl-CoA → FADH2 + (2E,6Z,9Z,12Z,15Z,18Z)-Tetracosahexa-2,6,9,12,15,18-Enoyl-CoA  ( Mesophyll plastid)
   Genes: LOC100285661 [GRMZM2G014136] or LOC100382424 [GRMZM2G052389] or LOC100285661 [GRMZM2G014136] or LOC100282107 [GRMZM2G002959] or LOC100285661 [GRMZM2G014136] or LOC103652794 [GRMZM2G099666] or LOC100382424 [GRMZM2G052389] or LOC100282107 [GRMZM2G002959] or LOC100382424 [GRMZM2G052389] or LOC103652794 [GRMZM2G099666] or LOC100282107 [GRMZM2G002959] or LOC103652794 [GRMZM2G099666]

24. rxn07742 (R07952[x])
   NAD + (6Z,9Z,12Z,15Z,18Z)-3-Hydroxytetracosapenta-6,9,12,15,18-Enoyl-CoA ⇌ H+ + NADH + (6Z,9Z,12Z,15Z,18Z)-3-Oxotetracosapenta-6,9,12,15,18-Enoyl-CoA  ( Bundle Sheath Peroxisome)
   Genes: LOC103630229 [GRMZM2G117357] or LOC100285945 [GRMZM2G132903]

25. Icosanoyl-CoA hydrolase (R08175[p])
   H2O + Eicosanoyl-CoA → CoA + Arachidic_Acid  ( Bundle sheath plastid)
   Genes: LOC100273486 [GRMZM2G344476]

26. Icosanoyl-CoA hydrolase (R08175[x])
   H2O + Eicosanoyl-CoA → CoA + Arachidic_Acid  ( Bundle Sheath Peroxisome)
   Genes: LOC100273486 [GRMZM2G344476]

27. Icosanoyl-CoA hydrolase (R08175[q])
   H2O + Eicosanoyl-CoA → CoA + Arachidic_Acid  ( Mesophyll plastid)
   Genes: LOC100273486 [GRMZM2G344476]

28. Linoleoyl-CoA hydrolase (R08177[q])
   H2O + C18:2-Fa_CoA → CoA + C18:2-Ffa  ( Mesophyll plastid)
   Genes: LOC100273486 [GRMZM2G344476]

29. rxn11713 (R08178[p])
   H2O + (9Z,12Z,15Z)-Octadecatrienoyl-CoA → CoA + (9Z,12Z,15Z)-Octadecatrienoic Acid  ( Bundle sheath plastid)
   Genes: LOC100273486 [GRMZM2G344476]

30. rxn11713 (R08178[x])
   H2O + (9Z,12Z,15Z)-Octadecatrienoyl-CoA → CoA + (9Z,12Z,15Z)-Octadecatrienoic Acid  ( Bundle Sheath Peroxisome)
   Genes: LOC100273486 [GRMZM2G344476]

31. rxn11713 (R08178[q])
   H2O + (9Z,12Z,15Z)-Octadecatrienoyl-CoA → CoA + (9Z,12Z,15Z)-Octadecatrienoic Acid  ( Mesophyll plastid)
   Genes: LOC100273486 [GRMZM2G344476]

32. rxn11714 (R08179[p])
   H2O + (5Z,8Z,11Z,14Z,17Z)-Icosapentaenoyl-CoA → CoA + (5Z,8Z,11Z,14Z,17Z)-Icosapentaenoic Acid  ( Bundle sheath plastid)
   Genes: LOC100273486 [GRMZM2G344476]

33. rxn11714 (R08179[x])
   H2O + (5Z,8Z,11Z,14Z,17Z)-Icosapentaenoyl-CoA → CoA + (5Z,8Z,11Z,14Z,17Z)-Icosapentaenoic Acid  ( Bundle Sheath Peroxisome)
   Genes: LOC100273486 [GRMZM2G344476]

34. rxn11714 (R08179[q])
   H2O + (5Z,8Z,11Z,14Z,17Z)-Icosapentaenoyl-CoA → CoA + (5Z,8Z,11Z,14Z,17Z)-Icosapentaenoic Acid  ( Mesophyll plastid)
   Genes: LOC100273486 [GRMZM2G344476]

35. rxn11715 (R08180[p])
   H2O + (4Z,7Z,10Z,13Z,16Z,19Z)-Docosahexaenoyl-CoA → CoA + (4Z,7Z,10Z,13Z,16Z,19Z)-Docosahexaenoic Acid  ( Bundle sheath plastid)
   Genes: LOC100273486 [GRMZM2G344476]

36. rxn11715 (R08180[x])
   H2O + (4Z,7Z,10Z,13Z,16Z,19Z)-Docosahexaenoyl-CoA → CoA + (4Z,7Z,10Z,13Z,16Z,19Z)-Docosahexaenoic Acid  ( Bundle Sheath Peroxisome)
   Genes: LOC100273486 [GRMZM2G344476]

37. rxn11715 (R08180[q])
   H2O + (4Z,7Z,10Z,13Z,16Z,19Z)-Docosahexaenoyl-CoA → CoA + (4Z,7Z,10Z,13Z,16Z,19Z)-Docosahexaenoic Acid  ( Mesophyll plastid)
   Genes: LOC100273486 [GRMZM2G344476]

38. rxn11716 (R08181[p])
   H2O + Gamma-Linolenoyl-CoA → CoA + (6Z,9Z,12Z)-Octadecatrienoic Acid  ( Bundle sheath plastid)
   Genes: LOC100273486 [GRMZM2G344476]

39. rxn11716 (R08181[x])
   H2O + Gamma-Linolenoyl-CoA → CoA + (6Z,9Z,12Z)-Octadecatrienoic Acid  ( Bundle Sheath Peroxisome)
   Genes: LOC100273486 [GRMZM2G344476]

40. rxn11716 (R08181[q])
   H2O + Gamma-Linolenoyl-CoA → CoA + (6Z,9Z,12Z)-Octadecatrienoic Acid  ( Mesophyll plastid)
   Genes: LOC100273486 [GRMZM2G344476]

41. rxn11717 (R08182[p])
   H2O + 8,11,14-Eicosatrienoyl-CoA → CoA + (8Z,11Z,14Z)-Icosatrienoic Acid  ( Bundle sheath plastid)
   Genes: LOC100273486 [GRMZM2G344476]

42. rxn11717 (R08182[x])
   H2O + 8,11,14-Eicosatrienoyl-CoA → CoA + (8Z,11Z,14Z)-Icosatrienoic Acid  ( Bundle Sheath Peroxisome)
   Genes: LOC100273486 [GRMZM2G344476]

43. rxn11717 (R08182[q])
   H2O + 8,11,14-Eicosatrienoyl-CoA → CoA + (8Z,11Z,14Z)-Icosatrienoic Acid  ( Mesophyll plastid)
   Genes: LOC100273486 [GRMZM2G344476]

44. rxn11718 (R08183[p])
   H2O + Arachidonyl-CoA → CoA + Arachidonate  ( Bundle sheath plastid)
   Genes: LOC100273486 [GRMZM2G344476]

45. rxn11718 (R08183[x])
   H2O + Arachidonyl-CoA → CoA + Arachidonate  ( Bundle Sheath Peroxisome)
   Genes: LOC100273486 [GRMZM2G344476]

46. rxn11718 (R08183[q])
   H2O + Arachidonyl-CoA → CoA + Arachidonate  ( Mesophyll plastid)
   Genes: LOC100273486 [GRMZM2G344476]

47. rxn11719 (R08184[p])
   H2O + Docosanoyl-CoA → CoA + Docosanoic Acid  ( Bundle sheath plastid)
   Genes: LOC100273486 [GRMZM2G344476]

48. rxn11719 (R08184[x])
   H2O + Docosanoyl-CoA → CoA + Docosanoic Acid  ( Bundle Sheath Peroxisome)
   Genes: LOC100273486 [GRMZM2G344476]

49. rxn11719 (R08184[q])
   H2O + Docosanoyl-CoA → CoA + Docosanoic Acid  ( Mesophyll plastid)
   Genes: LOC100273486 [GRMZM2G344476]

50. rxn11720 (R08185[p])
   H2O + Tetracosanoyl-CoA → CoA + Tetracosanoic Acid  ( Bundle sheath plastid)
   Genes: LOC100273486 [GRMZM2G344476]

51. rxn11720 (R08185[x])
   H2O + Tetracosanoyl-CoA → CoA + Tetracosanoic Acid  ( Bundle Sheath Peroxisome)
   Genes: LOC100273486 [GRMZM2G344476]

52. rxn11720 (R08185[q])
   H2O + Tetracosanoyl-CoA → CoA + Tetracosanoic Acid  ( Mesophyll plastid)
   Genes: LOC100273486 [GRMZM2G344476]

53. rxn11721 (R08186[p])
   H2O + Icosenoyl-CoA → CoA + Icosenoic Acid  ( Bundle sheath plastid)
   Genes: LOC100273486 [GRMZM2G344476]

54. rxn11721 (R08186[x])
   H2O + Icosenoyl-CoA → CoA + Icosenoic Acid  ( Bundle Sheath Peroxisome)
   Genes: LOC100273486 [GRMZM2G344476]

55. rxn11721 (R08186[q])
   H2O + Icosenoyl-CoA → CoA + Icosenoic Acid  ( Mesophyll plastid)
   Genes: LOC100273486 [GRMZM2G344476]

56. rxn11722 (R08187[p])
   H2O + Docosenoyl-CoA → CoA + Erucic Acid  ( Bundle sheath plastid)
   Genes: LOC100273486 [GRMZM2G344476]

57. rxn11722 (R08187[x])
   H2O + Docosenoyl-CoA → CoA + Erucic Acid  ( Bundle Sheath Peroxisome)
   Genes: LOC100273486 [GRMZM2G344476]

58. rxn11722 (R08187[q])
   H2O + Docosenoyl-CoA → CoA + Erucic Acid  ( Mesophyll plastid)
   Genes: LOC100273486 [GRMZM2G344476]

59. rxn11723 (R08188[p])
   H2O + Tetracosenoyl-CoA → CoA + (15Z)-Tetracosenoic Acid  ( Bundle sheath plastid)
   Genes: LOC100273486 [GRMZM2G344476]

60. rxn11723 (R08188[x])
   H2O + Tetracosenoyl-CoA → CoA + (15Z)-Tetracosenoic Acid  ( Bundle Sheath Peroxisome)
   Genes: LOC100273486 [GRMZM2G344476]

61. rxn11723 (R08188[q])
   H2O + Tetracosenoyl-CoA → CoA + (15Z)-Tetracosenoic Acid  ( Mesophyll plastid)
   Genes: LOC100273486 [GRMZM2G344476]

62. rxn11724 (R08189[p])
   H2O + (7Z,10Z,13Z,16Z,19Z)-Docosapentaenoyl-CoA → CoA + (7Z,10Z,13Z,16Z,19Z)-Docosa-7,10,13,16,19-Pentaenoic Acid  ( Bundle sheath plastid)
   Genes: LOC100273486 [GRMZM2G344476]

63. rxn11724 (R08189[x])
   H2O + (7Z,10Z,13Z,16Z,19Z)-Docosapentaenoyl-CoA → CoA + (7Z,10Z,13Z,16Z,19Z)-Docosa-7,10,13,16,19-Pentaenoic Acid  ( Bundle Sheath Peroxisome)
   Genes: LOC100273486 [GRMZM2G344476]

64. rxn11724 (R08189[q])
   H2O + (7Z,10Z,13Z,16Z,19Z)-Docosapentaenoyl-CoA → CoA + (7Z,10Z,13Z,16Z,19Z)-Docosa-7,10,13,16,19-Pentaenoic Acid  ( Mesophyll plastid)
   Genes: LOC100273486 [GRMZM2G344476]

65. rxn11725 (R08190[p])
   H2O + (11Z,14Z)-Icosadienoyl-CoA → CoA + Icosadienoic Acid  ( Bundle sheath plastid)
   Genes: LOC100273486 [GRMZM2G344476]

66. rxn11725 (R08190[x])
   H2O + (11Z,14Z)-Icosadienoyl-CoA → CoA + Icosadienoic Acid  ( Bundle Sheath Peroxisome)
   Genes: LOC100273486 [GRMZM2G344476]

67. rxn11725 (R08190[q])
   H2O + (11Z,14Z)-Icosadienoyl-CoA → CoA + Icosadienoic Acid  ( Mesophyll plastid)
   Genes: LOC100273486 [GRMZM2G344476]

68. rxn11726 (R08191[p])
   H2O + (7Z,10Z,13Z,16Z)-Docosatetraenoyl-CoA → CoA + 7,10,13,16-Docosatetraenoic Acid  ( Bundle sheath plastid)
   Genes: LOC100273486 [GRMZM2G344476]

69. rxn11726 (R08191[x])
   H2O + (7Z,10Z,13Z,16Z)-Docosatetraenoyl-CoA → CoA + 7,10,13,16-Docosatetraenoic Acid  ( Bundle Sheath Peroxisome)
   Genes: LOC100273486 [GRMZM2G344476]

70. rxn11726 (R08191[q])
   H2O + (7Z,10Z,13Z,16Z)-Docosatetraenoyl-CoA → CoA + 7,10,13,16-Docosatetraenoic Acid  ( Mesophyll plastid)
   Genes: LOC100273486 [GRMZM2G344476]

71. rxn11727 (R08192[p])
   H2O + (11Z,14Z,17Z)-Icosatrienoyl-CoA → CoA + Icosatrienoic Acid  ( Bundle sheath plastid)
   Genes: LOC100273486 [GRMZM2G344476]

72. rxn11727 (R08192[x])
   H2O + (11Z,14Z,17Z)-Icosatrienoyl-CoA → CoA + Icosatrienoic Acid  ( Bundle Sheath Peroxisome)
   Genes: LOC100273486 [GRMZM2G344476]

73. rxn11727 (R08192[q])
   H2O + (11Z,14Z,17Z)-Icosatrienoyl-CoA → CoA + Icosatrienoic Acid  ( Mesophyll plastid)
   Genes: LOC100273486 [GRMZM2G344476]

74. rxn11801 (R08273[p])
   H2O + (13Z,16Z)-Docosadi-13,16-Enoyl-CoA → CoA + 13,16-Docosadienoic Acid  ( Bundle sheath plastid)
   Genes: LOC100273486 [GRMZM2G344476]

75. rxn11801 (R08273[x])
   H2O + (13Z,16Z)-Docosadi-13,16-Enoyl-CoA → CoA + 13,16-Docosadienoic Acid  ( Bundle Sheath Peroxisome)
   Genes: LOC100273486 [GRMZM2G344476]

76. rxn11801 (R08273[q])
   H2O + (13Z,16Z)-Docosadi-13,16-Enoyl-CoA → CoA + 13,16-Docosadienoic Acid  ( Mesophyll plastid)
   Genes: LOC100273486 [GRMZM2G344476]